One subsystem of biomass (sysbiolux/ISB705MetabolicNetworkModeling), a genome-scale metabolic model of Homo sapiens: 3 reactions and 7 genes.

reaction | equation | compartment | EC | gene rule | PMID
Lysosomal Acid Phosphorylase (CoA) | H2O + CoA => Dephospho-CoA + Phosphate | lysosome | - | ACP2 or ACP3 or ACP6 or ACP5 | -
Phosphatase (Pan4P) | H2O + Pantetheine 4'-phosphate => Phosphate + Palmityl-CoA | cytosol | 3.1.3.- | - | -
(R)-Pantetheine Amidohydrolase | H2O + Palmityl-CoA => Pantothenic acid + Cysteamine | cytosol | 3.5.1.92 | (VNN1 and VNN2 and VNN3P) or (VNN1 and VNN2 and VNN3P) or (VNN1 and VNN2 and VNN3P) or (VNN1 and VNN3P and VNN2) or (VNN2 and VNN1 and VNN3P) or (VNN1 and VNN3P and VNN2) | -

Genes: ACP2, ACP3, ACP6, ACP5, VNN1, VNN2, VNN3P

Subsystem: CoA catabolism